# Nonribosomal peptide structures - Bifidobacterium adolescentis 22L
KEGG pathway badl01054
Organism: Bifidobacterium adolescentis 22L (Prokaryotes > Bacteria > Actinomycetota > Bifidobacterium)
The steps and any description are KEGG's general ones. This genome's genes are matched to them by orthology.
Class: Metabolism > Metabolism of terpenoids and polyketides

Genes
* BADO_1138: aspartate racemase [K01779; EC 5.1.1.13]
